One subsystem of Path2Models BMID000000141661, a genome-scale metabolic model of Yersinia pseudotuberculosis serotype I (strain IP32953): 12 reactions and 12 genes.
The model assigns no subsystems; reactions are grouped by the KEGG pathway of their KEGG reaction, so a group may be only a fragment of its pathway. Arrows are two-way because the pipeline did not curate directions.

1. L-cysteine:[ThiI] sulfurtransferase, EC 2.8.1.7
   L-cysteine zwitterion + [Enzyme]-cysteine <=> L-alanine zwitterion + [Enzyme]-S-sulfanylcysteine  (intracellular)
   Genes: YPTB0557 or YPTB2067 or YPTB2310 or YPTB2859

2. R07461
   [Enzyme]-S-sulfanylcysteine + C15813 <=> C15814  (intracellular)
   Genes: YPTB0943

3. ATP:4-amino-2-methyl-5-phosphomethylpyrimidine phosphotransferase, EC 2.7.4.7
   2-Methyl-4-amino-5-hydroxymethylpyrimidine diphosphate + ADP <=> ATP + 4-amino-2-methyl-5-phosphonatomethylpyrimidine(2-)  (intracellular)
   Genes: YPTB2824

4. ATP:4-amino-5-hydroxymethyl-2-methylpyrimidine 5-phosphotransferase, EC 2.7.1.49
   H(+) + ADP + 4-amino-2-methyl-5-phosphonatomethylpyrimidine(2-) <=> ATP + 4-amino-5-hydroxymethyl-2-methylpyrimidine  (intracellular)
   Genes: YPTB2824

5. R03472
   4-amino-5-hydroxymethyl-2-methylpyrimidine <=> 5-amino-1-(5-phosphonato-D-ribosyl)imidazol-3-ium  (intracellular)
   Genes: YPTB0290

6. 2-methyl-4-amino-5-hydroxymethylpyrimidine-diphosphate:4-methyl-5-(2-phosphoethyl)-thiazole 2-methyl-4-aminopyridine-5-methenyltransferase, EC 2.5.1.3
   H(+) + 2-Methyl-4-amino-5-hydroxymethylpyrimidine diphosphate + 4-methyl-5-(2-phosphonatooxyethyl)thiazole(2-) <=> diphosphate(3-) + thiamine(1+) monophosphate(2-)  (intracellular)
   Genes: YPTB0289

7. ATP:[ThiS] adenylyltransferase, EC 2.7.7.73
   diphosphate(3-) + C15813 <=> C15810 + ATP  (intracellular)
   Genes: YPTB0288

8. ATP:thiamin-phosphate phosphotransferase, EC 2.7.4.16
   ATP + thiamine(1+) monophosphate(2-) <=> ADP + Thiamine diphosphate  (intracellular)
   Genes: YPTB0937

9. Thiamin diphosphate phosphohydrolase, EC 3.6.1.15
   H2O + Thiamine diphosphate <=> H(+) + thiamine(1+) monophosphate(2-) + phosphate  (intracellular)
   Genes: YPTB0937

10. ATP:thiamine phosphotransferase, EC 2.7.1.89
   H(+) + thiamine(1+) monophosphate(2-) + ADP <=> ATP + Thiamine  (intracellular)
   Genes: YPTB2450

11. thiamin monophosphate phosphohydrolase, EC 3.1.3.-
   H2O + thiamine(1+) monophosphate(2-) <=> phosphate + Thiamine  (intracellular)
   Genes: YPTB2450

12. 1-Deoxy-D-xylulose-5-phosphate pyruvate-lyase (carboxylating), EC 2.2.1.7
   H(+) + pyruvate + D-glyceraldehyde 3-phosphate <=> CO(2) + 1-deoxy-D-xylulose 5-phosphate(2-)  (intracellular)
   Genes: YPTB0939

Genes: YPTB0937, YPTB2450, YPTB0943, YPTB0557, YPTB2067, YPTB2310, YPTB2859, YPTB0288, YPTB0290, YPTB2824, YPTB0289, YPTB0939

Subsystem: Thiamine metabolism